Phenylalanine metabolism in Campylobacter coli 15-537360
Subsystem of 1358410.3 (emmamglass/PATHGENN), a genome-scale metabolic model of Campylobacter coli 15-537360. It holds 7 reactions and 9 genes.
The model file names no subsystems; reactions are grouped by the subsystem or pathway that their identifiers have in BiGG, VMH, KEGG or MetaCyc, so a group may be only a fragment of its pathway.
Gene identifiers with a prefix, such as thd:BHV28_17330, appear to be sequence matches in KEGG and can belong to other species.

reaction | equation | compartment | EC | gene rule | PMID
rxn01037_c: N-Benzoylglycine amidohydrolase | Hippurate + H2O <-> Glycine + Benzoate | cytosol | 3.5.1.32 | thd:BHV28_17330 | -
rxn38254_c: Phenylalanine Transaminase | Phenylpyruvate + L-Glutamate <-> L-Phenylalanine + 2-Oxoglutarate | cytosol | 2.6.1.1, 2.6.1.5, 2.6.1.57 | ccq:N149_0703 or ccc:G157_07065 | -
rxn04604_c: 2-hydroxy-6-ketononotrienedioate hydrolase | 2-Hydroxy-6-ketononatrienedioate + H2O -> Fumarate + Oxopent-4-enoate + H+ | cytosol | 3.7.1.-, 3.7.1.14 | crx:CRECT_1183 | -
rxn01895_c: 2-Hydroxy-6-Oxonona-2,4-Diene-1,9-Dioate Succinylhydrolase | 2-Hydroxy-6-oxonona-2,4-diene-1,9-dioate + H2O -> Succinate + H+ + Oxopent-4-enoate | cytosol | 3.7.1.-, 3.7.1.14 | crx:CRECT_1183 | -
rxn32389_c: 2-phenylacetamide amidohydrolase | 2-Phenylacetamide + H2O + H+ <-> NH3 + PACT | cytosol | 3.5.1.4 | vei:Veis_0353 or lagg:B0E33_10030 | -
rxn30045_c: Phenylacetate-Coa Ligase | ATP + CoA + PACT -> Phenylacetyl-CoA + PPi + AMP + 2 H+ | cytosol | 6.2.1.30 | dba:Dbac_1405 or dwd:DSCW_47150 | -
rxn37809_c: 3-Hydroxyadipyl-Coa Dehydrogenase | (3S)-3-Hydroxyadipyl-CoA + NAD <-> 3-Oxoadipyl-CoA + NADH + H+ | cytosol | 1.1.1.157, 1.1.1.35 | cjz:M635_02310 | -